(5Z)-dodecenoate biosynthesis II in an organism or community that the file does not name
Subsystem of E_rectale_ATCC33656 (cumbof/muODE), a genome-scale metabolic model of an organism or community that the file does not name. It holds 80 reactions and 5 genes.

reaction | equation | compartment | EC | gene rule | PMID
rxn05324_c0: Dodecanoyl-[acyl-carrier protein]:malonyl-CoA C-acyltransferase(decarboxylating, oxoacyl- and enoyl-reducing) | H+ + NADH + (2E)-Dodecenoyl-[acp] -> NAD + Dodecanoyl-ACP | cytosol | 1.3.1.9 | NC_012781_1_2789 | -
rxn05345_c0: dodecanoyl-[acyl-carrier-protein]:malonyl-[acyl-carrier-protein] C-acyltransferase (decarboxylating) | H+ + Dodecanoyl-ACP + Malonyl-acyl-carrierprotein- -> CO2 + 3-oxotetradecanoyl-acp + ACP | cytosol | 2.3.1.179, 2.3.1.41 | NC_012781_1_2783 or NC_012781_1_2786 or NC_012781_1_2787 | -
rxn05342_c0: (3R)-3-Hydroxytetradecanoyl-[acyl-carrier-protein]:NADP+ oxidoreductase | NADP + HMA <-> H+ + NADPH + 3-oxotetradecanoyl-acp | cytosol | 1.1.1.100 | NC_012781_1_2787 | -
rxn05329_c0: (3R)-3-Hydroxybutanoyl-[acyl-carrier-protein] hydro-lyase | (R)-3-Hydroxybutanoyl-[acyl-carrier protein] -> H2O + But-2-enoyl-[acyl-carrier protein] | cytosol | 4.2.1.59 | - | -
rxn05322_c0: Butyryl-[acyl-carrier protein]:malonyl-CoA C-acyltransferase(decarboxylating, oxoacyl- and enoyl-reducing) | H+ + NADH + But-2-enoyl-[acyl-carrier protein] -> NAD + Butyryl-ACP | cytosol | 1.3.1.9 | NC_012781_1_2789 | -
rxn05346_c0: butyryl-[acyl-carrier protein]:malonyl-[acyl-carrier-protein] C-acyltransferase (decarboxylating) | H+ + Butyryl-ACP + Malonyl-acyl-carrierprotein- -> CO2 + 3-Oxohexanoyl-[acp] + ACP | cytosol | 2.3.1.179, 2.3.1.41 | NC_012781_1_2783 or NC_012781_1_2786 or NC_012781_1_2787 | -
rxn05337_c0: (3R)-3-Hydroxyhexanoyl-[acyl-carrier-protein]:NADP+ oxidoreductase | NADP + D-3-Hydroxyhexanoyl-[acp] <-> H+ + NADPH + 3-Oxohexanoyl-[acp] | cytosol | 1.1.1.100 | NC_012781_1_2787 | -
rxn07981_c0: 3-hydroxyacyl-[acyl-carrier-protein] dehydratase (n-C4:0) | (R)-3-Hydroxyacyl-[acyl-carrier protein] <-> H2O + But-2-enoyl-[acyl-carrier protein] | cytosol | 4.2.1.59 | - | -
rxn05330_c0: (3R)-3-Hydroxybutanoyl-[acyl-carrier-protein] hydro-lyase | D-3-Hydroxyhexanoyl-[acp] <-> H2O + (2E)-Hexenoyl-[acp] | cytosol | 2.3.1.85, 2.3.1.86 | NC_012781_1_2787 | -
rxn05326_c0: Hexanoyl-[acyl-carrier protein]:malonyl-CoA C-acyltransferase(decarboxylating, oxoacyl- and enoyl-reducing) | H+ + NADH + (2E)-Hexenoyl-[acp] -> NAD + Hexanoyl-ACP | cytosol | 1.3.1.9 | NC_012781_1_2789 | -
rxn05350_c0: hexanoyl-[acyl-carrier protein]:malonyl-[acyl-carrier-protein] C-acyltransferase (decarboxylating) | H+ + Hexanoyl-ACP + Malonyl-acyl-carrierprotein- -> CO2 + 3-oxooctanoyl-acp + ACP | cytosol | 2.3.1.179, 2.3.1.41 | NC_012781_1_2783 or NC_012781_1_2786 or NC_012781_1_2787 | -
rxn05341_c0: (3R)-3-Hydroxyoctanoyl-[acyl-carrier-protein]:NADP+ oxidoreductase | NADP + (R)-3-Hydroxyoctanoyl-[acyl-carrier protein] <-> H+ + NADPH + 3-oxooctanoyl-acp | cytosol | 1.1.1.100 | NC_012781_1_2787 | -
rxn05332_c0: (3R)-3-Hydroxypalmitoyl-[acyl-carrier-protein] hydro-lyase | R-3-hydroxypalmitoyl-acyl-carrierprotein- <-> H2O + (2E)-Hexadecenoyl-[acp] | cytosol | 2.3.1.85, 2.3.1.86 | NC_012781_1_2787 | -
rxn05328_c0: Hexadecanoyl-[acyl-carrier protein]:malonyl-CoA C-acyltransferase(decarboxylating, oxoacyl- and enoyl-reducing) | H+ + NADH + (2E)-Hexadecenoyl-[acp] -> NAD + hexadecanoyl-acp | cytosol | 1.3.1.9 | NC_012781_1_2789 | -
rxn08392_c0: trans hexadecenoyl-[acp] reductase | H+ + NADH + (2E)-Hexadecenoyl-[acp] -> NAD + Palmitoyl-ACP | cytosol | 1.3.1.9 | NC_012781_1_2789 | -
rxn08001_c0: 3-oxoacyl-[acyl-carrier-protein] synthase (n-C18:0) | H+ + Malonyl-acyl-carrierprotein- + Palmitoyl-ACP -> CO2 + ACP + 3-Oxooctadecanoyl-[acyl-carrier protein] | cytosol | 2.3.1.179, 2.3.1.41 | NC_012781_1_2786 | -
rxn07992_c0: 3-oxoacyl-[acyl-carrier-protein] reductase (n-C18:0) | H+ + NADPH + 3-Oxooctadecanoyl-[acyl-carrier protein] <-> NADP + R-3-Hydroxyoctadecanoyl-acyl-carrierprotein- | cytosol | 1.1.1.100 | NC_012781_1_2787 | -
rxn07979_c0: 3-hydroxyacyl-[acyl-carrier-protein] dehydratase (n-C18:0) | R-3-Hydroxyoctadecanoyl-acyl-carrierprotein- -> H2O + trans-octadec-2-enoyl-[acyl-carrier protein] | cytosol | 4.2.1.59 | - | -
rxn05334_c0: (3R)-3-Hydroxybutanoyl-[acyl-carrier-protein] hydro-lyase | (R)-3-Hydroxyoctanoyl-[acyl-carrier protein] -> H2O + (2E)-Octenoyl-[acp] | cytosol | 2.3.1.85, 2.3.1.86 | NC_012781_1_2787 | -
rxn05325_c0: Octanoyl-[acyl-carrier protein]:malonyl-CoA C-acyltransferase(decarboxylating, oxoacyl- and enoyl-reducing) | H+ + NADH + (2E)-Octenoyl-[acp] -> NAD + Octanoyl-ACP | cytosol | 1.3.1.9 | NC_012781_1_2789 | -
rxn05343_c0: Octanoyl-[acyl-carrier protein]:malonyl-[acyl-carrier-protein] C-acyltransferase (decarboxylating) | H+ + Octanoyl-ACP + Malonyl-acyl-carrierprotein- -> CO2 + 3-oxodecanoyl-acp + ACP | cytosol | 2.3.1.179, 2.3.1.41 | NC_012781_1_2783 or NC_012781_1_2786 or NC_012781_1_2787 | -
rxn05338_c0: (3R)-3-Hydroxydecanoyl-[acyl-carrier-protein]:NADP+ oxidoreductase | H+ + NADPH + 3-oxodecanoyl-acp -> NADP + (R)-3-Hydroxydecanoyl-[acyl-carrier protein] | cytosol | 1.1.1.100 | NC_012781_1_2787 | -
rxn05333_c0: (3R)-3-Hydroxybutanoyl-[acyl-carrier-protein] hydro-lyase | (R)-3-Hydroxydecanoyl-[acyl-carrier protein] <-> H2O + (2E)-Decenoyl-[acp] | cytosol | 2.3.1.85, 2.3.1.86 | NC_012781_1_2787 | -
rxn05327_c0: Decanoyl-[acyl-carrier protein]:malonyl-CoA C-acyltransferase(decarboxylating, oxoacyl- and enoyl-reducing) | H+ + NADH + (2E)-Decenoyl-[acp] -> NAD + Decanoyl-ACP | cytosol | 1.3.1.9 | NC_012781_1_2789 | -
rxn05348_c0: Decanoyl-[acyl-carrier protein]:malonyl-[acyl-carrier-protein] C-acyltransferase (decarboxylating) | H+ + Decanoyl-ACP + Malonyl-acyl-carrierprotein- -> CO2 + 3-oxododecanoyl-acp + ACP | cytosol | 2.3.1.179, 2.3.1.41 | NC_012781_1_2783 or NC_012781_1_2786 or NC_012781_1_2787 | -
rxn05340_c0: (3R)-3-Hydroxydodecanoyl-[acyl-carrier-protein]:NADP+ oxidoreductase | NADP + D-3-Hydroxydodecanoyl-[acp] <-> H+ + NADPH + 3-oxododecanoyl-acp | cytosol | 1.1.1.100 | NC_012781_1_2787 | -
rxn05335_c0: (3R)-3-Hydroxypalmitoyl-[acyl-carrier-protein] hydro-lyase | HMA <-> H2O + (2E)-Tetradecenoyl-[acp] | cytosol | 2.3.1.85, 2.3.1.86 | NC_012781_1_2787 | -
rxn05323_c0: Tetradecanoyl-[acyl-carrier protein]:malonyl-CoA C-acyltransferase(decarboxylating, oxoacyl- and enoyl-reducing) | H+ + NADH + (2E)-Tetradecenoyl-[acp] -> NAD + Myristoyl-ACP | cytosol | 1.3.1.9 | NC_012781_1_2789 | -
rxn05344_c0: Tetradecanoyl-[acyl-carrier protein]:malonyl-[acyl-carrier-protein] C-acyltransferase (decarboxylating) | H+ + Myristoyl-ACP + Malonyl-acyl-carrierprotein- -> CO2 + 3-oxohexadecanoyl-acp + ACP | cytosol | 2.3.1.179, 2.3.1.41 | NC_012781_1_2783 or NC_012781_1_2786 or NC_012781_1_2787 | -
rxn05336_c0: (3R)-3-Hydroxypalmitoyl-[acyl-carrier-protein]:NADP+ oxidoreductase | NADP + R-3-hydroxypalmitoyl-acyl-carrierprotein- <-> H+ + NADPH + 3-oxohexadecanoyl-acp | cytosol | 1.1.1.100 | NC_012781_1_2787 | -
rxn05339_c0: (3R)-3-Hydroxybutanoyl-[acyl-carrier protein]:NADP+ oxidoreductase | NADP + (R)-3-Hydroxybutanoyl-[acyl-carrier protein] <-> H+ + NADPH + Acetoacetyl-ACP | cytosol | 1.1.1.100 | NC_012781_1_2787 | -
rxn05347_c0: Acyl-[acyl-carrier-protein]:malonyl-[acyl-carrier-protein] C-acyltransferase (decarboxylating) | H+ + Malonyl-acyl-carrierprotein- + Acetyl-ACP -> CO2 + Acetoacetyl-ACP + ACP | cytosol | 2.3.1.179, 2.3.1.41 | NC_012781_1_2783 or NC_012781_1_2786 or NC_012781_1_2787 | -
rxn05360_c0: 4-methyl-3-oxo-hexanoyl-ACP:NADP+ oxidoreductase | H+ + NADPH + 4-methyl-3-oxo-hexanoyl-ACP <-> NADP + 4-methyl-3-hydroxy-hexanoyl-ACP | cytosol | 1.1.1.100 | NC_012781_1_2787 | -
rxn05364_c0: 6-methyl-3-oxo-octanoyl-ACP:NADP+ oxidoreductase | H+ + NADPH + 6-methyl-3-oxo-octanoyl-ACP <-> NADP + 6-methyl-3-hydroxy-octanoyl-ACP | cytosol | 1.1.1.100 | NC_012781_1_2787 | -
rxn05368_c0: 8-methyl-3-oxo-decanoyl-ACP:NADP+ oxidoreductase | H+ + NADPH + 8-methyl-3-oxo-decanoyl-ACP <-> NADP + 8-methyl-3-hydroxy-decanoyl-ACP | cytosol | 1.1.1.100 | NC_012781_1_2787 | -
rxn05372_c0: 10-methyl-3-oxo-dodecanoyl-ACP:NADP+ oxidoreductase | H+ + NADPH + 10-methyl-3-oxo-dodecanoyl-ACP <-> NADP + 10-methyl-3-hydroxy-dodecanoyl-ACP | cytosol | 1.1.1.100 | NC_012781_1_2787 | -
rxn05376_c0: 12-methyl-3-oxo-tetra-decanoyl-ACP:NADP+ oxidoreductase | H+ + NADPH + 12-methyl-3-oxo-tetra-decanoyl-ACP <-> NADP + 12-methyl-3-hydroxy-tetra-decanoyl-ACP | cytosol | 1.1.1.100 | NC_012781_1_2787 | -
rxn05380_c0: 14-methyl-3-oxo-hexa-decanoyl-ACP:NADP+ oxidoreductase | H+ + NADPH + 14-methyl-3-oxo-hexa-decanoyl-ACP <-> NADP + 14-methyl-3-hydroxy-hexa-decanoyl-ACP | cytosol | 1.1.1.100 | NC_012781_1_2787 | -
rxn05385_c0: 5-methyl-3-oxo-hexanoyl-ACP:NADP+ oxidoreductase | H+ + NADPH + 5-methyl-3-oxo-hexanoyl-ACP <-> NADP + 5-methyl-3-hydroxy-hexanoyl-ACP | cytosol | 1.1.1.100 | NC_012781_1_2787 | -
rxn05389_c0: 7-methyl-3-oxo-octanoyl-ACP:NADP+ oxidoreductase | H+ + NADPH + 7-methyl-3-oxo-octanoyl-ACP <-> NADP + 7-methyl-3-hydroxy-octanoyl-ACP | cytosol | 1.1.1.100 | NC_012781_1_2787 | -
rxn05393_c0: 9-methyl-3-oxo-decanoyl-ACP:NADP+ oxidoreductase | H+ + NADPH + 9-methyl-3-oxo-decanoyl-ACP <-> NADP + 9-methyl-3-hydroxy-decanoyl-ACP | cytosol | 1.1.1.100 | NC_012781_1_2787 | -
rxn05397_c0: 11-methyl-3-oxo-dodecanoyl-ACP:NADP+ oxidoreductase | H+ + NADPH + 11-methyl-3-oxo-dodecanoyl-ACP <-> NADP + 11-methyl-3-hydroxy-dodecanoyl-ACP | cytosol | 1.1.1.100 | NC_012781_1_2787 | -
rxn05401_c0: 13-methyl-3-oxo-tetra-decanoyl-ACP:NADP+ oxidoreductase | H+ + NADPH + 13-methyl-3-oxo-tetra-decanoyl-ACP <-> NADP + 13-methyl-3-hydroxy-tetra-decanoyl-ACP | cytosol | 1.1.1.100 | NC_012781_1_2787 | -
rxn05405_c0: 15-methyl-3-oxo-hexa-decanoyl-ACP:NADP+ oxidoreductase | H+ + NADPH + 15-methyl-3-oxo-hexa-decanoyl-ACP <-> NADP + 15-methyl-3-hydroxy-hexa-decanoyl-ACP | cytosol | 1.1.1.100 | NC_012781_1_2787 | -
rxn05410_c0: 4-methyl-3-oxo-pentanoyl-ACP:NADP+ oxidoreductase | H+ + NADPH + 4-methyl-3-oxo-pentanoyl-ACP <-> NADP + 4-methyl-3-hydroxy-pentanoyl-ACP | cytosol | 1.1.1.100 | NC_012781_1_2787 | -
rxn05414_c0: 6-methyl-3-oxo-heptanoyl-ACP:NADP+ oxidoreductase | H+ + NADPH + 6-methyl-3-oxo-heptanoyl-ACP <-> NADP + 6-methyl-3-hydroxy-heptanoyl-ACP | cytosol | 1.1.1.100 | NC_012781_1_2787 | -
rxn05418_c0: 8-methyl-3-oxo-nonanoyl-ACP:NADP+ oxidoreductase | H+ + NADPH + 8-methyl-3-oxo-nonanoyl-ACP <-> NADP + 8-methyl-3-hydroxy-nonanoyl-ACP | cytosol | 1.1.1.100 | NC_012781_1_2787 | -
rxn05422_c0: 10-methyl-3-oxo-undecanoyl-ACP:NADP+ oxidoreductase | H+ + NADPH + 10-methyl-3-oxo-undecanoyl-ACP <-> NADP + 10-methyl-3-hydroxy-undecanoyl-ACP | cytosol | 1.1.1.100 | NC_012781_1_2787 | -
rxn05426_c0: 12-methyl-3-oxo-tridecanoyl-ACP:NADP+ oxidoreductase | H+ + NADPH + 12-methyl-3-oxo-tridecanoyl-ACP <-> NADP + 12-methyl-3-hydroxy-tridecanoyl-ACP | cytosol | 1.1.1.100 | NC_012781_1_2787 | -
rxn05430_c0: 14-methyl-3-oxo-pentadecanoyl-ACP:NADP+ oxidoreductase | H+ + NADPH + 14-methyl-3-oxo-pentadecanoyl-ACP <-> NADP + 14-methyl-3-hydroxy-pentadecanoyl-ACP | cytosol | 1.1.1.100 | NC_012781_1_2787 | -
rxn05461_c0: 3-Hydroxyoctodecanoyl-ACP:NADP+ oxidoreductase | H+ + NADPH + 3-Oxooctodecanoyl-ACP <-> NADP + 3-Hydroxyoctodecanoyl-ACP | cytosol | 1.1.1.100 | NC_012781_1_2787 | -
rxn05994_c0: acyl-[acyl-carrier-protein]:NAD+ oxidoreductase | H+ + NADH + trans-2,3-Dehydroacyl-[acyl-carrier protein] -> NAD + Acyl-[acyl-carrier protein] | cytosol | 1.3.1.9 | NC_012781_1_2789 | -
rxn06698_c0: (3R)-3-Hydroxypalmitoyl-[acyl-carrier protein] hydro-lyase | R-3-hydroxypalmitoyl-acyl-carrierprotein- <-> H2O + 2-Hexadecenoyl-[acyl-carrier protein] | cytosol | 4.2.1.59 | - | -
rxn07579_c0: rxn07579 | H+ + NADH + (2E)-Octadecenoyl-[acp] -> NAD + Stearoyl-[acyl-carrier protein] | cytosol | 1.3.1.9 | NC_012781_1_2789 | -
rxn07997_c0: 3-oxoacyl-[acyl-carrier-protein] synthase (n-C12:1) | H+ + Malonyl-acyl-carrierprotein- + cis-dec-3-enoyl-[acyl-carrier protein] -> CO2 + ACP + 3-oxo-cis-dodec-5-enoyl-[acyl-carrier protein] | cytosol | 2.3.1.179, 2.3.1.41 | NC_012781_1_2786 | -
rxn07987_c0: 3-oxoacyl-[acyl-carrier-protein] reductase (n-C12:1) | H+ + NADPH + 3-oxo-cis-dodec-5-enoyl-[acyl-carrier protein] <-> NADP + (R)-3-hydroxy-cis-dodec-5-enoyl-[acyl-carrier protein] | cytosol | 1.1.1.100 | NC_012781_1_2787 | -
rxn07976_c0: 3-hydroxyacyl-[acyl-carrier-protein] dehydratase (n-C12:1) | (R)-3-hydroxy-cis-dodec-5-enoyl-[acyl-carrier protein] -> H2O + trans-3-cis-5-dodecenoyl-[acyl-carrier protein] | cytosol | 4.2.1.59 | - | -
rxn08386_c0: enoyl-[acyl-carrier-protein] reductase (NADH) (n-C12:1) | H+ + NADH + trans-3-cis-5-dodecenoyl-[acyl-carrier protein] <-> NAD + cis-dodec-5-enoyl-[acyl-carrier protein] | cytosol | 1.3.1.9 | NC_012781_1_2789 | -
rxn07998_c0: 3-oxoacyl-[acyl-carrier-protein] synthase (n-C14:1) | H+ + Malonyl-acyl-carrierprotein- + cis-dodec-5-enoyl-[acyl-carrier protein] -> CO2 + ACP + 3-oxo-cis-myristol-7-eoyl-[acyl-carrier protein] | cytosol | 2.3.1.179, 2.3.1.41 | NC_012781_1_2786 | -
rxn07989_c0: 3-oxoacyl-[acyl-carrier-protein] reductase (n-C14:1) | H+ + NADPH + 3-oxo-cis-myristol-7-eoyl-[acyl-carrier protein] <-> NADP + (R)-3-hydroxy-cis-myristol-7-eoyl-[acyl-carrier protein] | cytosol | 1.1.1.100 | NC_012781_1_2787 | -
rxn07977_c0: 3-hydroxyacyl-[acyl-carrier-protein] dehydratase (n-C14:1) | (R)-3-hydroxy-cis-myristol-7-eoyl-[acyl-carrier protein] -> H2O + trans-3-cis-7-myristoleoyl-[acyl-carrier protein] | cytosol | 4.2.1.59 | - | -
rxn08390_c0: enoyl-[acyl-carrier-protein] reductase (NADH) (n-C14:1) | H+ + NADH + trans-3-cis-7-myristoleoyl-[acyl-carrier protein] <-> NAD + Tetradecenoyl-ACP | cytosol | 1.3.1.9 | NC_012781_1_2789 | -
rxn08000_c0: 3-oxoacyl-[acyl-carrier-protein] synthase (n-C16:1) | H+ + Malonyl-acyl-carrierprotein- + Tetradecenoyl-ACP -> CO2 + ACP + 3-oxo-cis-palm-9-eoyl-[acyl-carrier protein] | cytosol | 2.3.1.179, 2.3.1.41 | NC_012781_1_2786 | -
rxn07991_c0: 3-oxoacyl-[acyl-carrier-protein] reductase (n-C16:1) | H+ + NADPH + 3-oxo-cis-palm-9-eoyl-[acyl-carrier protein] <-> NADP + (R)-3-hydroxy-cis-palm-9-eoyl-[acyl-carrier protein] | cytosol | 1.1.1.100 | NC_012781_1_2787 | -
rxn07978_c0: 3-hydroxyacyl-[acyl-carrier-protein] dehydratase (n-C16:1) | (R)-3-hydroxy-cis-palm-9-eoyl-[acyl-carrier protein] -> H2O + trans-3-cis-9-palmitoleoyl-[acyl-carrier protein] | cytosol | 4.2.1.59 | - | -
rxn08394_c0: enoyl-[acyl-carrier-protein] reductase (NADH) (n-C16:1) | H+ + NADH + trans-3-cis-9-palmitoleoyl-[acyl-carrier protein] <-> NAD + Hexadecenoyl-ACP | cytosol | 1.3.1.9 | NC_012781_1_2789 | -
rxn08002_c0: 3-oxoacyl-[acyl-carrier-protein] synthase (n-C18:1) | H+ + Malonyl-acyl-carrierprotein- + Hexadecenoyl-ACP -> CO2 + ACP + 3-oxo-cis-vacc-11-enoyl-[acyl-carrier protein] | cytosol | 2.3.1.179, 2.3.1.41 | NC_012781_1_2786 | -
rxn07993_c0: 3-oxoacyl-[acyl-carrier-protein] reductase (n-C18:1) | H+ + NADPH + 3-oxo-cis-vacc-11-enoyl-[acyl-carrier protein] <-> NADP + (R)-3-hydroxy-cis-vacc-11-enoyl-[acyl-carrier protein] | cytosol | 1.1.1.100 | NC_012781_1_2787 | -
rxn07980_c0: 3-hydroxyacyl-[acyl-carrier-protein] dehydratase (n-C18:1) | (R)-3-hydroxy-cis-vacc-11-enoyl-[acyl-carrier protein] -> H2O + trans-3-cis-11-vacceoyl-[acyl-carrier protein] | cytosol | 4.2.1.59 | - | -
rxn08398_c0: enoyl-[acyl-carrier-protein] reductase (NADH) (n-C18:1) | H+ + NADH + trans-3-cis-11-vacceoyl-[acyl-carrier protein] <-> NAD + Octadecenoyl-ACP | cytosol | 1.3.1.9 | NC_012781_1_2789 | -
rxn09475_c0: acyl-CoA oxidase (octadecanoyl-CoA), peroxisomal | H+ + O2 + strcoa -> H2O2 + (2E)-Octadecenoyl-CoA | cytosol | 1.3.3.6 | NC_012781_1_589 | -
rxn09476_c0: acyl-CoA oxidase (hexadecanoyl-CoA), peroxisomal | O2 + Palmitoyl-CoA -> H2O2 + (2E)-Hexadecenoyl-CoA | cytosol | 1.3.3.6 | NC_012781_1_589 | -
rxn09477_c0: acyl-CoA oxidase | O2 + Myristoyl-CoA -> H2O2 + (2E)-Tetradecenoyl-CoA | cytosol | 1.3.3.6 | NC_012781_1_589 | -
rxn09478_c0: acyl-CoA oxidase (dodecanoyl-CoA), peroxisomal | O2 + Lauroyl-CoA -> H2O2 + (2E)-Dodecenoyl-CoA | cytosol | 1.3.3.6 | NC_012781_1_589 | -
rxn09479_c0: acyl-CoA oxidase (decanoyl-CoA), peroxisomal | O2 + Decanoyl-CoA -> H2O2 + (2E)-Decenoyl-CoA | cytosol | 1.3.3.6 | NC_012781_1_589 | -
rxn13667_c0: b-ketoacyl synthetase (Iso-C14:0) | 12 H+ + 8 NADPH + 4 Malonyl-acyl-carrierprotein- + Iso-C6:0 ACP -> 4 H2O + 4 CO2 + 8 NADP + 4 ACP + Iso-C14:0 ACP | cytosol | 2.3.1.179, 2.3.1.41 | NC_012781_1_2786 | -
rxn13668_c0: b-ketoacyl synthetase (Iso-C15:0) | 12 H+ + 8 NADPH + 4 Malonyl-acyl-carrierprotein- + Iso-C7:0 ACP -> 4 H2O + 4 CO2 + 8 NADP + 4 ACP + iso-C15:0 ACP | cytosol | 2.3.1.179, 2.3.1.41 | NC_012781_1_2786 | -
rxn13669_c0: b-ketoacyl synthetase (C15:0) | 15 H+ + 10 NADPH + 5 Malonyl-acyl-carrierprotein- + Fatty Acid (n-C5:0 ACP) -> 5 H2O + 5 CO2 + 10 NADP + 5 ACP + pentadecanoyl-ACP (n-C15:0ACP) | cytosol | 2.3.1.179, 2.3.1.41 | NC_012781_1_2786 | -
rxn13671_c0: b-ketoacyl synthetase (Iso-C16:0) | 15 H+ + 10 NADPH + 5 Malonyl-acyl-carrierprotein- + Iso-C6:0 ACP -> 5 H2O + 5 CO2 + 10 NADP + 5 ACP + Iso-C16:0 ACP | cytosol | 2.3.1.179, 2.3.1.41 | NC_012781_1_2786 | -
rxn13673_c0: b-ketoacyl synthetase (C17:0) | 18 H+ + 12 NADPH + 6 Malonyl-acyl-carrierprotein- + Fatty Acid (n-C5:0 ACP) -> 6 H2O + 6 CO2 + 12 NADP + 6 ACP + heptadecanoyl-ACP (n-C17:0ACP) | cytosol | 2.3.1.179, 2.3.1.41 | NC_012781_1_2786 | -